NAD Metabolism in Murdochiella massiliensis SIT12
Subsystem of EMBL GEMs Murdochiella massiliensis SIT12, a genome-scale metabolic model of Murdochiella massiliensis SIT12. It holds 6 reactions and 4 genes.
The model file names no subsystems; reactions are grouped by the subsystem or pathway that their identifiers have in BiGG, VMH, KEGG or MetaCyc, so a group may be only a fragment of its pathway.

reaction | equation | compartment | EC | gene rule | PMID
Nicotinate-mononucleotide adenylyltransferase | ATP + Deamino-NAD+ + L-Glutamine + H2O -> AMP + L-Glutamate + H+ + NAD+ + Diphosphate | cytosol | 6.3.5.1 | WP_066925891.1 | -
Nicotinamide ribonucleotide phosphohydrolase | H2O + NMN -> Phosphate + N Ribosylnicotinamide C11H15N2O5 | cytosol | 3.1.3.5 | WP_082790279.1 | -
Purine nucleoside phosphorylase | Phosphate + N Ribosylnicotinamide C11H15N2O5 <-> H+ + Nicotinamide + Alpha-D-Ribose 1-phosphate | cytosol | 2.4.2.1 | WP_066923040.1 or WP_066923222.1 | -
Nucleotide phosphatase | H+ + Nicotinate + Alpha-D-Ribose 1-phosphate -> Phosphate + Nicotinate D-ribonucleoside | cytosol | 2.4.2.1 | WP_066923222.1 | -
Nicotinate D-ribonucleotide synthase (ATP) | ATP + Nicotinate D-ribonucleoside -> ADP + H+ + Nicotinate D-ribonucleotide | cytosol | 2.7.1.173 | - | -
5'-nucleotidase | H2O + Nicotinate D-ribonucleotide -> Phosphate + Nicotinate D-ribonucleoside | cytosol | 3.1.3.5 | WP_082790279.1 | -

Genes: WP_066925891.1, WP_082790279.1, WP_066923222.1, WP_066923040.1